One subsystem of Eggerthella lenta DSM 2243 (maitevs/proyecto_redes), a genome-scale metabolic model of Eggerthella lenta DSM 2243: 4 reactions and 7 genes.
The model file names no subsystems; reactions are grouped by the subsystem or pathway that their identifiers have in BiGG, VMH, KEGG or MetaCyc, so a group may be only a fragment of its pathway.

1. Homoserine dehydrogenase (NADH)
   L-homoserine + NAD+ ⇌ L-Aspartate 4-semialdehyde + H+ + NADH  (cytosol)
   Genes: 479437_5_294_peg

2. 3-Phospho-D-glycerateNAD+ 2-oxidoreductase
   3-Phospho-D-glycerate + NAD+ ⇌ 3-phosphonatooxypyruvate(3-) + H+ + NADH  (cytosol)
   Genes: 479437_5_peg_1938 or g_1738_peg_2892 or g_1738_peg_2740 or g_1738_peg_1258

3. Threonine Aldolase
   L-threonine ⇌ Acetaldehyde + Glycine  (cytosol)
   Genes: 479437_5_3008_peg

4. Aspartate kinase, irreversible
   L-aspartate + ATP-energy → 4-Phospho-L-aspartate + ADP  (cytosol)
   Genes: 479437_5_2771_peg

Genes: 479437_5_294_peg, 479437_5_peg_1938, g_1738_peg_2892, g_1738_peg_2740, g_1738_peg_1258, 479437_5_3008_peg, 479437_5_2771_peg

Subsystem: Glycine, serine, alanine, and threonine metabolism